A KEGG organism pathway
Organism: Geobacillus sp. GHH01 (Prokaryotes > Bacteria > Bacilli > Geobacillus)
Genes are placed on KEGG's reference pathway by orthology. The organism may not use every step.

## Genes
  eno (GHH_c31250): enolase [K01689; EC 4.2.1.11]
  pnp (GHH_c11940): polyribonucleotide nucleotidyltransferase [K00962; EC 2.7.7.8]
  rnr (GHH_c31180): ribonuclease R [K12573; EC 3.1.13.1]
  cshA (GHH_c02470): DEAD-box ATP-dependent RNA helicase [K05592; EC 5.6.2.7]
  recQ (GHH_c23340): ATP-dependent DNA helicase [K03654; EC 5.6.2.4]
  rho (GHH_c34780): transcription termination factor [K03628]
  ymdA (GHH_c12220): 2',3'-cyclic-nucleotide 2'-phosphodiesterase [K18682; EC 3.1.-.-]
  rnjA (GHH_c09930): ribonuclease J1 [K12574; EC 3.1.-.-]
  rnjB (GHH_c12030): ribonuclease J2 [K12574; EC 3.1.-.-]
  pfkA (GHH_c28210): 6-phosphofructokinase [K00850; EC 2.7.1.11]
  dnaK (GHH_c25790): heat shock protein [K04043]
  groEL (GHH_c02830): chaperonin GroEL [K04077; EC 5.6.1.7]
  hfq (GHH_c12370): RNA chaperone [K03666]

The pathway described above: RNA degradation - Geobacillus sp. GHH01
KEGG pathway ggh03018
Class: Genetic Information Processing > Folding, sorting and degradation
